# Degradation of aromatic compounds - Treponema phagedenis
KEGG pathway tphg01220
Organism: Treponema phagedenis (Prokaryotes > Bacteria > Spirochaetota > Treponema)
Derived from the reference map by orthology, which does not show that the pathway is active here.
Class: Pathway map

[Reactions]
- Acetaldehyde => Acetyl-CoA. Acetaldehyde + CoA + NAD+ <=> Acetyl-CoA + NADH + H+ (R00228, EC 1.2.1.10). Catalysed by acetaldehyde dehydrogenase / alcohol dehydrogenase: adhE (FUT81_00280).
- 1-Hydroxymethylnaphthalene => 1-Naphthaldehyde. 1-Hydroxymethylnaphthalene + NAD+ <=> 1-Naphthaldehyde + NADH + H+ (R06917, EC 1.1.1.1). Catalysed by acetaldehyde dehydrogenase / alcohol dehydrogenase: adhE.
- (2-Naphthyl)methanol => 2-Naphthaldehyde. (2-Naphthyl)methanol + NAD+ <=> 2-Naphthaldehyde + NADH + H+ (R06927, EC 1.1.1.1). Catalysed by acetaldehyde dehydrogenase / alcohol dehydrogenase: adhE.
